Pathway: Ribosome biogenesis in eukaryotes - Escherichia coli O145:H28 RM13514 (EHEC)
KEGG pathway ecoo03008
Organism: Escherichia coli O145:H28 RM13514 (EHEC) (Prokaryotes > Bacteria > Enterobacteria > Escherichia)
Derived from the reference map by orthology, which does not show that the pathway is active here.
Class: Genetic Information Processing > Translation

Ribosomes are the cellular factories responsible for making proteins. In eukaryotes, ribosome biogenesis involves the production and correct assembly of four rRNAs and about 80 ribosomal proteins. It requires hundreds of factors not present in the mature particle. In the absence of these proteins, ribosome biogenesis is stalled and cell growth is terminated even under optimal growth conditions. The primary pre-rRNA transcript is assembled into the 90S pre-ribosome, which contains both 40S and 60S assembly factors. Within this complex, the pre-rRNA is cleaved. pre-60S ribosomes are subjected to several sequential processing steps in the nucleoplasm involving numerous assembly intermediates before it is exported to the cytoplasm and matured into the 60S ribosomal subunit. The pre-40S ribosome is matured to the small ribosomal subunit in the cytoplasm by cleavage.

Genes:
  rnc (ECRM13514_3394): Ribonuclease III [K03685; EC 3.1.26.3]
  yjeR (ECRM13514_5426): 3'-to-5' oligoribonuclease (orn) [K13288; EC 3.1.-.-]
